Pentose and glucuronate interconversions in Streptococcus pneumoniae GA47751
Subsystem of AGORA2 Streptococcus pneumoniae GA47751, a genome-scale metabolic model of Streptococcus pneumoniae GA47751, version 2.01. It holds 6 reactions and 4 genes.

1. L-arabinitol:NADP oxidoreductase (ABTOXy), EC 1.1.1.21
   L-arabinitol + Nicotinamide adenine dinucleotide phosphate <=> L-arabinose + proton + Nicotinamide adenine dinucleotide phosphate - reduced  (cytosol)
   Genes: SPAR104_RS10445

2. L-arabinose isomerase (ARAI), EC 5.3.1.4
   L-arabinose <=> L-Ribulose  (cytosol)

3. 2-dehydro-3-deoxygluconokinase (DDGLK), EC 2.7.1.178, 2.7.1.45
   2-Dehydro-3-deoxy-D-gluconate + ATP => 2-Dehydro-3-deoxy-D-gluconate 6-phosphate + ADP + proton  (cytosol)
   Genes: SPAR104_RS04490

4. L-ribulose-5-phosphate 3-epimerase (RB5PE), EC 5.1.3.22, 5.-.-.-
   L-Ribulose 5-phosphate <=> L-Xylulose 5-phosphate  (cytosol)
   Genes: 760845.3.1990_38.peg

5. L-ribulose-phosphate 4-epimerase (RBP4E), EC 5.1.3.4
   L-Ribulose 5-phosphate <=> D-xylulose 5-phosphate(2-)  (cytosol)
   Genes: SPAR104_RS13290

6. xylose isomerase (XYLI1), EC 5.3.1.5
   aldehydo-D-xylose <=> D-xylulose  (cytosol)